AGORA2 Bacillus atrophaeus 1013 2: Geraniol degradation
Organism: Bacillus atrophaeus 1013 2
3 reactions and 6 genes.

1. geranyl-diphosphate diphosphate-lyase [(3R)-linalool-forming]
   Geranyl diphosphate + H2O ⇌ (3R)-Linalool + Diphosphate  (cytosol)
   Genes: mgsA [WP_003325628.1] or BATR132_RS02385

2. geranial:NAD+ oxidoreductase
   H2O + NAD+ + trans-Citral ⇌ Geranic acid + 2 H+ + NADH  (cytosol)
   Genes: BATR132_RS12995 or WP_003328886.1

3. 3-hydroxy-5-methylhex-4-enoyl-CoA:NAD+ oxidoreductase
   3-Hydroxy-5-methylhex-4-enoyl-CoA + NAD+ ⇌ 5-Methyl-3-oxo-4-hexenoyl-CoA + H+ + NADH  (cytosol)
   Genes: BATR132_RS09540 or WP_003327006.1

Genes: mgsA, BATR132_RS02385, BATR132_RS12995, WP_003328886.1, BATR132_RS09540, WP_003327006.1